Oryza_sativa_SEED_model (rtsantos3/RiceMM): octane oxidation
Organism: Oryza sativa
3 reactions and 10 genes.
The model file names no subsystems; reactions are grouped by the subsystem or pathway that their identifiers have in BiGG, VMH, KEGG or MetaCyc, so a group may be only a fragment of its pathway.

- ATP + CoA + octanoate -> PPi + AMP + H+ + Octanoyl-CoA in the stroma_0. octanoyl CoA ligase d0 (EC 6.2.1.3), encoded by LOC_Os05g25310.1 or LOC_Os01g46750.1 or LOC_Os12g07110.1 or LOC_Os06g06350.1 or LOC_Os05g04170.1 or LOC_Os11g04980.1 or LOC_Os12g04990.1 or LOC_Os11g35400.1 or LOC_Os01g48910.2 or LOC_Os11g06880.1.
- ATP + CoA + octanoate -> PPi + AMP + H+ + Octanoyl-CoA in the endoplasmic_Reticulum_0. octanoyl CoA ligase r0 (EC 6.2.1.3), encoded by LOC_Os11g06880.1 or LOC_Os12g04990.1 or LOC_Os01g48910.2 or LOC_Os11g35400.1 or LOC_Os05g25310.1 or LOC_Os11g04980.1 or LOC_Os12g07110.1 or LOC_Os06g06350.1 or LOC_Os05g04170.1 or LOC_Os01g46750.1.
- ATP + CoA + octanoate -> PPi + AMP + H+ + Octanoyl-CoA in the peroxisome_0. octanoyl CoA ligase x0 (EC 6.2.1.3), encoded by LOC_Os05g25310.1 or LOC_Os01g46750.1 or LOC_Os05g04170.1 or LOC_Os12g07110.1 or LOC_Os06g06350.1 or LOC_Os11g04980.1 or LOC_Os12g04990.1 or LOC_Os11g35400.1 or LOC_Os01g48910.2 or LOC_Os11g06880.1.